One subsystem of 1950623.0 (lanl/friendlyNets), a genome-scale metabolic model of Bacteroidales bacterium UBA5342: 18 reactions and 11 genes.
The model file names no subsystems; reactions are grouped by the subsystem or pathway that their identifiers have in BiGG, VMH, KEGG or MetaCyc, so a group may be only a fragment of its pathway.

1. ATP:L-glutamate 5-phosphotransferase, EC 2.7.2.11
   L-Glutamate + ATP -> L-Glutamyl 5-phosphate + ADP  (cytosol)
   Genes: MDA3822493.1

2. L-glutamate-5-semialdehyde:NADP+ 5-oxidoreductase (phosphorylating), EC 1.2.1.41
   NADPH + H+ + L-Glutamyl 5-phosphate -> L-Glutamate5-semialdehyde + NADP + Phosphate  (cytosol)
   Genes: MDA3821546.1 or MDA3824273.1

3. L-glutamate 5-semialdehyde dehydratase (spontaneous)
   L-Glutamate5-semialdehyde -> H2O + H+ + 1-Pyrroline-5-carboxylate  (cytosol)

4. L-Proline:NADP+ 5-oxidoreductase, EC 1.5.1.2
   NADP + L-Proline <-> 1-Pyrroline-5-carboxylate + NADPH + 2 H+  (cytosol)
   Genes: MDA3822490.1

5. L-Proline:NAD+ 5-oxidoreductase, EC 1.5.1.2
   NAD + L-Proline <-> NADH + 2 H+ + 1-Pyrroline-5-carboxylate  (cytosol)
   Genes: MDA3822490.1

6. L-Ornithine:2-oxo-acid aminotransferase, EC 2.6.1.13
   L-Glutamate + L-Glutamate5-semialdehyde -> 2-Oxoglutarate + Ornithine  (cytosol)

7. L-ornithine ammonia-lyase (cyclizing; L-proline-forming), EC 4.3.1.12
   Ornithine -> NH3 + L-Proline  (cytosol)
   Genes: MDA3823944.1

8. N2-Acetyl-L-ornithine amidohydrolase, EC 3.5.1.14, 3.5.1.16
   N-Acetylornithine + H2O <-> Acetate + Ornithine  (cytosol)
   Genes: MDA3823618.1

9. N-acetyl-L-citrulline amidohydrolase, EC 3.5.1.16
   N-Acetyl-L-citrulline + H2O <-> Acetate + Citrulline  (cytosol)
   Genes: MDA3823618.1

10. L-ornithine carboxy-lyase (putrescine-forming), EC 4.1.1.17
   Ornithine + H+ -> CO2 + Putrescine  (cytosol)

11. carboxyspermidine:NADP+ oxidoreductase, EC 1.5.1.-, 1.5.1.43
   NADPH + H+ + Putrescine + L-Aspartate4-semialdehyde -> H2O + NADP + (2S)-2-amino-5-[(3-aminopropyl)amino]pentanoate  (cytosol)

12. carboxyspermidine carboxy-lyase (spermidine-forming), EC 4.1.1.-, 4.1.1.96
   (2S)-2-amino-5-[(3-aminopropyl)amino]pentanoate + H+ -> CO2 + Spermidine  (cytosol)

13. Acetyl-CoA:L-glutamate N-acetyltransferase, EC 2.3.1.1
   Acetyl-CoA + L-Glutamate -> N-Acetyl-L-glutamate + CoA + H+  (cytosol)
   Genes: MDA3822043.1

14. L-Arginine iminohydrolase, EC 3.5.3.6
   H2O + L-Arginine -> Citrulline + NH3  (cytosol)
   Genes: MDA3823961.1

15. L-arginine carboxy-lyase (agmatine-forming), EC 4.1.1.19
   L-Arginine + H+ -> Agmatine + CO2  (cytosol)
   Genes: MDA3822451.1

16. Agmatine amidinohydrolase, EC 3.5.3.11
   H2O + Agmatine -> Urea + Putrescine  (cytosol)
   Genes: MDA3822452.1

17. 4-Aminobutyraldehyde:NAD+ oxidoreductase, EC 1.2.1.3
   4-Aminobutanal + H2O + NADP -> GABA + NADPH + 2 H+  (cytosol)
   Genes: MDA3824290.1

18. 4-aminobutanal:NAD+ 1-oxidoreductase, EC 1.2.1.-, 1.2.1.19, 1.2.1.3
   H2O + NAD + 4-Aminobutanal -> NADH + 2 H+ + GABA  (cytosol)
   Genes: MDA3824290.1

Genes: MDA3822493.1, MDA3822043.1, MDA3823961.1, MDA3823944.1, MDA3822451.1, MDA3822490.1, MDA3823618.1, MDA3822452.1, MDA3824290.1, MDA3821546.1, MDA3824273.1

Subsystem: Arginine and proline metabolism